# Biosynthesis of amino acids - Pseudonocardia dioxanivorans
KEGG pathway pdx01230
Organism: Pseudonocardia dioxanivorans (Prokaryotes > Bacteria > Actinomycetota > Pseudonocardia)
Projected from a reference pathway through KEGG orthologs, so not all of it need apply to this organism.
Class: Pathway map

This map presents a modular architecture of the biosynthesis pathways of twenty amino acids, which may be viewed as consisting of the core part and its extensions. The core part is the KEGG module for conversion of three-carbon compounds from glyceraldehyde-3P to pyruvate, together with the pathways around serine and glycine. This KEGG module is the most conserved one in the KEGG MODULE database and is found in almost all the completely sequenced genomes. The extensions are the pathways containing the reaction modules RM001, RM033, RM032, and RM002 for biosynthesis of branched-chain amino acids (left) and basic amino acids (bottom), and the pathways for biosynthesis of histidine and aromatic amino acids (top right). It is interesting to note that the so-called essential amino acids that cannot be synthesized in human and other organisms generally appear in these extensions. Furthermore, the bottom extension of basic amino acids appears to be most divergent containing multiple pathways for lysine biosynthesis and multiple gene sets for arginine biosynthesis.

Valine/isoleucine biosynthesis, pyruvate => valine / 2-oxobutanoate => isoleucine (module M00019, complete in this genome)
Step 1: Pyruvate => (S)-2-Acetolactate. (S)-2-Acetolactate + CO2 <=> 2 Pyruvate (R00226, EC 2.2.1.6). Catalysed by acetolactate synthase I/II/III large subunit: Psed_1820, Psed_3157, Psed_3705; acetolactate synthase I/III small subunit: Psed_1821.
Step 2: (S)-2-Acetolactate <=> 3-Hydroxy-3-methyl-2-oxobutanoic acid (R05071, EC 1.1.1.86). Catalysed by ketol-acid reductoisomerase: Psed_1822.
Step 3: 3-Hydroxy-3-methyl-2-oxobutanoic acid => (R)-2,3-Dihydroxy-3-methylbutanoate. (R)-2,3-Dihydroxy-3-methylbutanoate + NADP+ <=> 3-Hydroxy-3-methyl-2-oxobutanoic acid + NADPH + H+ (R04440, EC 1.1.1.86). Catalysed by ketol-acid reductoisomerase: Psed_1822.
- Alternative to steps 2-3: (S)-2-Acetolactate => (R)-2,3-Dihydroxy-3-methylbutanoate. (R)-2,3-Dihydroxy-3-methylbutanoate + NADP+ <=> (S)-2-Acetolactate + NADPH + H+ (R04439, EC 1.1.1.86). Catalysed by ketol-acid reductoisomerase: Psed_1822.
Step 4: (R)-2,3-Dihydroxy-3-methylbutanoate => 3-Methyl-2-oxobutanoic acid. (R)-2,3-Dihydroxy-3-methylbutanoate <=> 3-Methyl-2-oxobutanoic acid + H2O (R04441, EC 4.2.1.9). Catalysed by dihydroxy-acid dehydratase: Psed_1818, Psed_3071, Psed_4169.
Step 5: 3-Methyl-2-oxobutanoic acid <=> L-Valine. L-Valine + 2-Oxoglutarate <=> 3-Methyl-2-oxobutanoic acid + L-Glutamate (R01214, EC 2.6.1.42). Catalysed by branched-chain amino acid aminotransferase: Psed_4561.
Step 6: New starting compound: 2-Oxobutanoate => (S)-2-Aceto-2-hydroxybutanoate. Pyruvate + 2-Oxobutanoate <=> (S)-2-Aceto-2-hydroxybutanoate + CO2 (R08648, EC 2.2.1.6). Catalysed by acetolactate synthase I/II/III large subunit: Psed_1820, Psed_3157, Psed_3705; acetolactate synthase I/III small subunit: Psed_1821.
Step 7: (S)-2-Aceto-2-hydroxybutanoate <=> (R)-3-Hydroxy-3-methyl-2-oxopentanoate (R05069, EC 1.1.1.86). Catalysed by ketol-acid reductoisomerase: Psed_1822.
Step 8: (R)-3-Hydroxy-3-methyl-2-oxopentanoate => (R)-2,3-Dihydroxy-3-methylpentanoate. (R)-2,3-Dihydroxy-3-methylpentanoate + NADP+ <=> (R)-3-Hydroxy-3-methyl-2-oxopentanoate + NADPH + H+ (R05068, EC 1.1.1.86). Catalysed by ketol-acid reductoisomerase: Psed_1822.
Step 9: (R)-2,3-Dihydroxy-3-methylpentanoate => (S)-3-Methyl-2-oxopentanoic acid. (R)-2,3-Dihydroxy-3-methylpentanoate <=> (S)-3-Methyl-2-oxopentanoic acid + H2O (R05070, EC 4.2.1.9). Catalysed by dihydroxy-acid dehydratase: Psed_1818, Psed_3071, Psed_4169.
Step 10: (S)-3-Methyl-2-oxopentanoic acid <=> L-Isoleucine. L-Isoleucine + 2-Oxoglutarate <=> (S)-3-Methyl-2-oxopentanoic acid + L-Glutamate (R02199, EC 2.6.1.42). Catalysed by branched-chain amino acid aminotransferase: Psed_4561.

Lysine biosynthesis, succinyl-DAP pathway, aspartate => lysine (module M00016, complete in this genome)
Step 1: L-Aspartate => 4-Phospho-L-aspartate. ATP + L-Aspartate <=> ADP + 4-Phospho-L-aspartate (R00480, EC 2.7.2.4). Catalysed by aspartate kinase: Psed_0362, Psed_3000.
Step 2: 4-Phospho-L-aspartate => L-Aspartate 4-semialdehyde. L-Aspartate 4-semialdehyde + Orthophosphate + NADP+ <=> 4-Phospho-L-aspartate + NADPH + H+ (R02291, EC 1.2.1.11). Catalysed by aspartate-semialdehyde dehydrogenase: Psed_0363.
Step 3: L-Aspartate 4-semialdehyde => (2S,4S)-4-Hydroxy-2,3,4,5-tetrahydrodipicolinate. L-Aspartate 4-semialdehyde + Pyruvate <=> (2S,4S)-4-Hydroxy-2,3,4,5-tetrahydrodipicolinate + H2O (R10147, EC 4.3.3.7). Catalysed by 4-hydroxy-tetrahydrodipicolinate synthase: Psed_1336, Psed_1983, Psed_2625, Psed_4652.
Step 4: (2S,4S)-4-Hydroxy-2,3,4,5-tetrahydrodipicolinate => 2,3,4,5-Tetrahydrodipicolinate. 2,3,4,5-Tetrahydrodipicolinate + NAD+ + H2O <=> (2S,4S)-4-Hydroxy-2,3,4,5-tetrahydrodipicolinate + NADH + H+ (R04198, EC 1.17.1.8). Catalysed by 4-hydroxy-tetrahydrodipicolinate reductase: Psed_4660. Alternatively: 2,3,4,5-Tetrahydrodipicolinate + NADP+ + H2O <=> (2S,4S)-4-Hydroxy-2,3,4,5-tetrahydrodipicolinate + NADPH + H+ (R04199, EC 1.17.1.8). Catalysed by 4-hydroxy-tetrahydrodipicolinate reductase: Psed_4660.
Step 5: 2,3,4,5-Tetrahydrodipicolinate => N-Succinyl-2-L-amino-6-oxoheptanedioate. Succinyl-CoA + 2,3,4,5-Tetrahydrodipicolinate + H2O <=> CoA + N-Succinyl-2-L-amino-6-oxoheptanedioate (R04365, EC 2.3.1.117). Catalysed by 2,3,4,5-tetrahydropyridine-2,6-dicarboxylate N-succinyltransferase: Psed_1013.
Step 6: N-Succinyl-2-L-amino-6-oxoheptanedioate => N-Succinyl-LL-2,6-diaminoheptanedioate. N-Succinyl-LL-2,6-diaminoheptanedioate + 2-Oxoglutarate <=> N-Succinyl-2-L-amino-6-oxoheptanedioate + L-Glutamate (R04475, EC 2.6.1.17). Catalysed by acetylornithine/N-succinyldiaminopimelate aminotransferase: Psed_3833; N-succinyldiaminopimelate aminotransferase: Psed_6182.
Step 7: N-Succinyl-LL-2,6-diaminoheptanedioate => LL-2,6-Diaminoheptanedioate. N-Succinyl-LL-2,6-diaminoheptanedioate + H2O <=> Succinate + LL-2,6-Diaminoheptanedioate (R02734, EC 3.5.1.18). Catalysed by succinyl-diaminopimelate desuccinylase: Psed_1014.
Step 8: LL-2,6-Diaminoheptanedioate <=> meso-2,6-Diaminoheptanedioate (R02735, EC 5.1.1.7). Catalysed by diaminopimelate epimerase: Psed_2118.
Step 9: meso-2,6-Diaminoheptanedioate => L-Lysine. meso-2,6-Diaminoheptanedioate <=> L-Lysine + CO2 (R00451, EC 4.1.1.20). Catalysed by diaminopimelate decarboxylase: Psed_1663.

Methionine biosynthesis, aspartate => homoserine => methionine (module M00017, complete in this genome)
Step 1: L-Aspartate => 4-Phospho-L-aspartate. Reaction R00480 (Psed_0362, Psed_3000), as in step 1 of module M00016.
Step 2: 4-Phospho-L-aspartate => L-Aspartate 4-semialdehyde. Reaction R02291 (Psed_0363), as in step 2 of module M00016.
Step 3: L-Aspartate 4-semialdehyde => L-Homoserine. L-Homoserine + NAD+ <=> L-Aspartate 4-semialdehyde + NADH + H+ (R01773, EC 1.1.1.3). Catalysed by homoserine dehydrogenase: Psed_1664. Alternatively: L-Homoserine + NADP+ <=> L-Aspartate 4-semialdehyde + NADPH + H+ (R01775, EC 1.1.1.3). Catalysed by homoserine dehydrogenase: Psed_1664.
Step 4: L-Homoserine => O-Succinyl-L-homoserine. Succinyl-CoA + L-Homoserine <=> CoA + O-Succinyl-L-homoserine (R01777, EC 2.3.1.46). Catalysed by homoserine O-acetyltransferase/O-succinyltransferase: Psed_3798, Psed_4685.
Step 5: O-Succinyl-L-homoserine => L-Cystathionine. O-Succinyl-L-homoserine + L-Cysteine <=> L-Cystathionine + Succinate (R03260, EC 2.5.1.48). Catalysed by cystathionine gamma-synthase: Psed_0939.
Step 6: From the product of step 3: L-Homoserine => O-Phospho-L-homoserine. ATP + L-Homoserine <=> ADP + O-Phospho-L-homoserine (R01771, EC 2.7.1.39). Catalysed by homoserine kinase: Psed_1666.
Step 7: O-Phospho-L-homoserine => L-Cystathionine. Reaction R13363. No gene is listed for this step.
Step 8: L-Cystathionine => L-Homocysteine. L-Cystathionine + H2O <=> L-Homocysteine + Ammonia + Pyruvate (R01286, EC 4.4.1.13). Catalysed by cysteine-S-conjugate beta-lyase: Psed_0307.
Step 9: L-Homocysteine => L-Methionine. 5-Methyltetrahydrofolate + L-Homocysteine <=> Tetrahydrofolate + L-Methionine (R00946, EC 2.1.1.13). Catalysed by 5-methyltetrahydrofolate--homocysteine methyltransferase: Psed_3326; methionine synthase / methylenetetrahydrofolate reductase (NADH): Psed_2107. Alternatively: 5-Methyltetrahydropteroyltri-L-glutamate + L-Homocysteine <=> Tetrahydropteroyltri-L-glutamate + L-Methionine (R04405, EC 2.1.1.14). Catalysed by 5-methyltetrahydropteroyltriglutamate--homocysteine methyltransferase: Psed_2102, Psed_2508, Psed_2533, Psed_2853, Psed_3702, Psed_6440.

Histidine biosynthesis, PRPP => histidine (module M00026, complete in this genome)
Step 1: 5-Phospho-alpha-D-ribose 1-diphosphate => 1-(5-Phospho-D-ribosyl)-ATP. 1-(5-Phospho-D-ribosyl)-ATP + Diphosphate <=> ATP + 5-Phospho-alpha-D-ribose 1-diphosphate (R01071, EC 2.4.2.17). Catalysed by ATP phosphoribosyltransferase: Psed_3323.
Step 2: 1-(5-Phospho-D-ribosyl)-ATP => Phosphoribosyl-AMP. 1-(5-Phospho-D-ribosyl)-ATP + H2O <=> Phosphoribosyl-AMP + Diphosphate (R04035, EC 3.6.1.31). Catalysed by phosphoribosyl-ATP pyrophosphohydrolase: Psed_3324.
Step 3: Phosphoribosyl-AMP => 5-(5-Phospho-D-ribosylaminoformimino)-1-(5-phosphoribosyl)-imidazole-4-carboxamide. Phosphoribosyl-AMP + H2O <=> 5-(5-Phospho-D-ribosylaminoformimino)-1-(5-phosphoribosyl)-imidazole-4-carboxamide (R04037, EC 3.5.4.19). Catalysed by phosphoribosyl-AMP cyclohydrolase: Psed_2856.
Step 4: 5-(5-Phospho-D-ribosylaminoformimino)-1-(5-phosphoribosyl)-imidazole-4-carboxamide <=> N-(5'-Phospho-D-1'-ribulosylformimino)-5-amino-1-(5''-phospho-D-ribosyl)-4-imidazolecarboxamide (R04640, EC 5.3.1.16). Catalysed by phosphoribosyl isomerase A: Psed_2854.
Step 5: N-(5'-Phospho-D-1'-ribulosylformimino)-5-amino-1-(5''-phospho-D-ribosyl)-4-imidazolecarboxamide => D-erythro-1-(Imidazol-4-yl)glycerol 3-phosphate. N-(5'-Phospho-D-1'-ribulosylformimino)-5-amino-1-(5''-phospho-D-ribosyl)-4-imidazolecarboxamide + L-Glutamine <=> D-erythro-1-(Imidazol-4-yl)glycerol 3-phosphate + 1-(5'-Phosphoribosyl)-5-amino-4-imidazolecarboxamide + L-Glutamate (R04558, EC 4.3.2.10). Catalysed by imidazole glycerol-phosphate synthase subunit HisF: Psed_2855; imidazole glycerol-phosphate synthase subunit HisH: Psed_2851.
Step 6: D-erythro-1-(Imidazol-4-yl)glycerol 3-phosphate => 3-(Imidazol-4-yl)-2-oxopropyl phosphate. D-erythro-1-(Imidazol-4-yl)glycerol 3-phosphate <=> 3-(Imidazol-4-yl)-2-oxopropyl phosphate + H2O (R03457, EC 4.2.1.19). Catalysed by imidazoleglycerol-phosphate dehydratase: Psed_2850.
Step 7: 3-(Imidazol-4-yl)-2-oxopropyl phosphate => L-Histidinol phosphate. L-Histidinol phosphate + 2-Oxoglutarate <=> 3-(Imidazol-4-yl)-2-oxopropyl phosphate + L-Glutamate (R03243, EC 2.6.1.9). Catalysed by histidinol-phosphate aminotransferase: Psed_0234, Psed_2849, Psed_2930.
Step 8: L-Histidinol phosphate => L-Histidinol. L-Histidinol phosphate + H2O <=> L-Histidinol + Orthophosphate (R03013, EC 3.1.3.15). Catalysed by histidinol-phosphatase: Psed_5243.
Step 9: L-Histidinol => L-Histidinal. L-Histidinol + NAD+ <=> L-Histidinal + NADH + H+ (R03012, EC 1.1.1.23). Catalysed by histidinol dehydrogenase: Psed_2848.
Step 10: L-Histidinal => L-Histidine. L-Histidinal + H2O + NAD+ <=> L-Histidine + NADH + H+ (R01163, EC 1.1.1.23). Catalysed by histidinol dehydrogenase: Psed_2848.

Glycolysis, core module involving three-carbon compounds (module M00002, complete in this genome)
Step 1: Glycerone phosphate <=> D-Glyceraldehyde 3-phosphate. D-Glyceraldehyde 3-phosphate <=> Glycerone phosphate (R01015, EC 5.3.1.1). Catalysed by triosephosphate isomerase (TIM): Psed_3417.
Step 2: D-Glyceraldehyde 3-phosphate <=> 3-Phospho-D-glyceroyl phosphate. D-Glyceraldehyde 3-phosphate + Orthophosphate + NAD+ <=> 3-Phospho-D-glyceroyl phosphate + NADH + H+ (R01061, EC 1.2.1.12). Catalysed by glyceraldehyde 3-phosphate dehydrogenase (phosphorylating): Psed_3419, Psed_4844, Psed_6237.
Step 3: 3-Phospho-D-glyceroyl phosphate <=> 3-Phospho-D-glycerate. ATP + 3-Phospho-D-glycerate <=> ADP + 3-Phospho-D-glyceroyl phosphate (R01512, EC 2.7.2.3). Catalysed by phosphoglycerate kinase: Psed_3418, Psed_6236.
Step 4: 3-Phospho-D-glycerate <=> 2-Phospho-D-glycerate. 2-Phospho-D-glycerate <=> 3-Phospho-D-glycerate (R01518, EC 5.4.2.11, 5.4.2.12). Catalysed by 2,3-bisphosphoglycerate-dependent phosphoglycerate mutase: Psed_5640; 2,3-bisphosphoglycerate-independent phosphoglycerate mutase: Psed_6291.
Step 5: 2-Phospho-D-glycerate <=> Phosphoenolpyruvate. 2-Phospho-D-glycerate <=> Phosphoenolpyruvate + H2O (R00658, EC 4.2.1.11). Catalysed by enolase 1/2/3: Psed_0896.
Step 6: Phosphoenolpyruvate => Pyruvate. ATP + Pyruvate <=> ADP + Phosphoenolpyruvate (R00200, EC 2.7.1.40). Catalysed by pyruvate kinase: Psed_2869.

Ornithine biosynthesis, glutamate => ornithine (module M00028, complete in this genome)
Step 1: L-Glutamate => N-Acetyl-L-glutamate. Acetyl-CoA + L-Glutamate <=> CoA + N-Acetyl-L-glutamate (R00259, EC 2.3.1.1). Catalysed by amino-acid N-acetyltransferase: Psed_4624; glutamate N-acetyltransferase / amino-acid N-acetyltransferase: Psed_3835; N-acetylglutamate synthase: Psed_1008.
Step 2: N-Acetyl-L-glutamate => N-Acetyl-L-glutamate 5-phosphate. ATP + N-Acetyl-L-glutamate <=> ADP + N-Acetyl-L-glutamate 5-phosphate (R02649, EC 2.7.2.8). Catalysed by acetylglutamate kinase: Psed_3834.
Step 3: N-Acetyl-L-glutamate 5-phosphate => N-Acetyl-L-glutamate 5-semialdehyde. N-Acetyl-L-glutamate 5-semialdehyde + Orthophosphate + NADP+ <=> N-Acetyl-L-glutamate 5-phosphate + NADPH + H+ (R03443, EC 1.2.1.38). Catalysed by N-acetyl-gamma-glutamyl-phosphate reductase: Psed_3836.
Step 4: N-Acetyl-L-glutamate 5-semialdehyde => N-Acetylornithine. N-Acetylornithine + 2-Oxoglutarate <=> N-Acetyl-L-glutamate 5-semialdehyde + L-Glutamate (R02283, EC 2.6.1.11). Catalysed by acetylornithine/N-succinyldiaminopimelate aminotransferase: Psed_3833.
Step 5: N-Acetylornithine => L-Ornithine. N-Acetylornithine + L-Glutamate <=> L-Ornithine + N-Acetyl-L-glutamate (R02282, EC 2.3.1.35). Catalysed by glutamate N-acetyltransferase / amino-acid N-acetyltransferase: Psed_3835.

Pentose phosphate pathway, non-oxidative phase, fructose-6P => ribose-5P (module M00007, complete in this genome)
Step 1: D-Fructose 6-phosphate + D-Glyceraldehyde 3-phosphate <=> D-Erythrose 4-phosphate + D-Xylulose 5-phosphate (R01067, EC 2.2.1.1). Catalysed by transketolase: Psed_3406, Psed_3462, Psed_6244.
Step 2: D-Erythrose 4-phosphate + D-Fructose 6-phosphate <=> Sedoheptulose 7-phosphate + D-Glyceraldehyde 3-phosphate. Sedoheptulose 7-phosphate + D-Glyceraldehyde 3-phosphate <=> D-Erythrose 4-phosphate + D-Fructose 6-phosphate (R08575, EC 2.2.1.2). Catalysed by transaldolase: Psed_3407, Psed_5005.
Step 3: Sedoheptulose 7-phosphate + D-Glyceraldehyde 3-phosphate <=> D-Ribose 5-phosphate + D-Xylulose 5-phosphate (R01641, EC 2.2.1.1). Catalysed by transketolase: Psed_3406, Psed_3462, Psed_6244.
Step 4: D-Xylulose 5-phosphate <=> D-Ribulose 5-phosphate. D-Ribulose 5-phosphate <=> D-Xylulose 5-phosphate (R01529, EC 5.1.3.1). Catalysed by ribulose-phosphate 3-epimerase: Psed_1246, Psed_3431.
Step 5: D-Ribulose 5-phosphate <=> D-Ribose 5-phosphate. D-Ribose 5-phosphate <=> D-Ribulose 5-phosphate (R01056, EC 5.3.1.6). Catalysed by ribose 5-phosphate isomerase B: Psed_1910.

Serine biosynthesis, glycerate-3P => serine (module M00020, complete in this genome)
Step 1: 3-Phospho-D-glycerate <=> 3-Phosphonooxypyruvate. 3-Phospho-D-glycerate + NAD+ <=> 3-Phosphonooxypyruvate + NADH + H+ (R01513, EC 1.1.1.95). Catalysed by D-3-phosphoglycerate dehydrogenase / 2-oxoglutarate reductase: Psed_1825.
Step 2: 3-Phosphonooxypyruvate <=> O-Phospho-L-serine. O-Phospho-L-serine + 2-Oxoglutarate <=> 3-Phosphonooxypyruvate + L-Glutamate (R04173, EC 2.6.1.52). Catalysed by phosphoserine aminotransferase: Psed_0609.
Step 3: O-Phospho-L-serine => L-Serine. O-Phospho-L-serine + H2O <=> L-Serine + Orthophosphate (R00582, EC 3.1.3.3). Catalysed by phosphoserine phosphatase: Psed_1496, Psed_2148, Psed_2172.

Citrate cycle, first carbon oxidation, oxaloacetate => 2-oxoglutarate (module M00010, complete in this genome)
Step 1: Oxaloacetate + Acetyl-CoA => Citrate. Citrate + CoA <=> Acetyl-CoA + H2O + Oxaloacetate (R00351, EC 2.3.3.1). Catalysed by citrate synthase: Psed_0610, Psed_0613, Psed_6532.
Step 2: Citrate => Isocitrate. Citrate <=> cis-Aconitate + H2O (R01325, EC 4.2.1.3). Catalysed by aconitate hydratase: Psed_3377. Then: Isocitrate <=> cis-Aconitate + H2O (R01900, EC 4.2.1.3). Catalysed by aconitate hydratase: Psed_3377. Alternatively: Citrate <=> Isocitrate (R01324, EC 4.2.1.3). Catalysed by aconitate hydratase: Psed_3377.
Step 3: Isocitrate => 2-Oxoglutarate. Isocitrate + NADP+ <=> Oxalosuccinate + NADPH + H+ (R01899, EC 1.1.1.42). Catalysed by isocitrate dehydrogenase: Psed_5312. Then: Oxalosuccinate <=> 2-Oxoglutarate + CO2 (R00268, EC 1.1.1.42). Catalysed by isocitrate dehydrogenase: Psed_5312. Alternatively: Isocitrate + NADP+ <=> 2-Oxoglutarate + CO2 + NADPH + H+ (R00267, EC 1.1.1.42). Catalysed by isocitrate dehydrogenase: Psed_5312.

Proline biosynthesis, glutamate => proline (module M00015, complete in this genome)
Step 1: L-Glutamate => L-Glutamyl 5-phosphate. ATP + L-Glutamate <=> ADP + L-Glutamyl 5-phosphate (R00239, EC 2.7.2.11). Catalysed by glutamate 5-kinase: Psed_1991.
Step 2: L-Glutamyl 5-phosphate => L-Glutamate 5-semialdehyde. L-Glutamate 5-semialdehyde + Orthophosphate + NADP+ <=> L-Glutamyl 5-phosphate + NADPH + H+ (R03313, EC 1.2.1.41). Catalysed by glutamate-5-semialdehyde dehydrogenase: Psed_1108.
Step 3: L-Glutamate 5-semialdehyde => (S)-1-Pyrroline-5-carboxylate. L-Glutamate 5-semialdehyde <=> (S)-1-Pyrroline-5-carboxylate + H2O (R03314). Non-enzymatic.
Step 4: (S)-1-Pyrroline-5-carboxylate => L-Proline. L-Proline + NADP+ <=> (S)-1-Pyrroline-5-carboxylate + NADPH + H+ (R01251, EC 1.5.1.2). Catalysed by pyrroline-5-carboxylate reductase: Psed_5632.

Arginine biosynthesis, ornithine => arginine (module M00844, complete in this genome)
Step 1: Carbamoyl phosphate + L-Ornithine => L-Citrulline. Carbamoyl phosphate + L-Ornithine <=> Orthophosphate + L-Citrulline (R01398, EC 2.1.3.3). Catalysed by ornithine carbamoyltransferase: Psed_3832.
Step 2: L-Citrulline + L-Aspartate => N-(L-Arginino)succinate. ATP + L-Citrulline + L-Aspartate <=> AMP + Diphosphate + N-(L-Arginino)succinate (R01954, EC 6.3.4.5). Catalysed by argininosuccinate synthase: Psed_3830.
Step 3: N-(L-Arginino)succinate => L-Arginine + Fumarate. N-(L-Arginino)succinate <=> Fumarate + L-Arginine (R01086, EC 4.3.2.1). Catalysed by argininosuccinate lyase: Psed_1623, Psed_3829.

Cysteine biosynthesis, homocysteine + serine => cysteine (module M00338, complete in this genome)
Step 1: L-Serine + L-Homocysteine => L-Cystathionine. L-Serine + L-Homocysteine <=> L-Cystathionine + H2O (R01290, EC 4.2.1.22). Catalysed by cystathionine beta-synthase: Psed_0938, Psed_3099.
Step 2: L-Cystathionine => L-Cysteine. L-Cystathionine + H2O <=> L-Cysteine + Ammonia + 2-Oxobutanoate (R01001, EC 4.4.1.1). Catalysed by cystathionine gamma-lyase: Psed_1840.

Shikimate pathway, phosphoenolpyruvate + erythrose-4P => chorismate (module M00022, partly present)
Step 1: Phosphoenolpyruvate + D-Erythrose 4-phosphate => 2-Dehydro-3-deoxy-D-arabino-heptonate 7-phosphate. Phosphoenolpyruvate + D-Erythrose 4-phosphate + H2O <=> 2-Dehydro-3-deoxy-D-arabino-heptonate 7-phosphate + Orthophosphate (R01826, EC 2.5.1.54). Catalysed by 3-deoxy-7-phosphoheptulonate synthase: Psed_0986, Psed_2778.
Step 2: 2-Dehydro-3-deoxy-D-arabino-heptonate 7-phosphate => 3-Dehydroquinate. 2-Dehydro-3-deoxy-D-arabino-heptonate 7-phosphate <=> 3-Dehydroquinate + Orthophosphate (R03083, EC 4.2.3.4). Catalysed by 3-dehydroquinate synthase: Psed_3535.
Step 3: 3-Dehydroquinate => 3-Dehydroshikimate. 3-Dehydroquinate <=> 3-Dehydroshikimate + H2O (R03084, EC 4.2.1.10). Catalysed by 3-dehydroquinate dehydratase II: Psed_3688.
Step 4: 3-Dehydroshikimate => Shikimate. Reaction R02413. No gene is listed for this step.
Step 5: Shikimate => Shikimate 3-phosphate. ATP + Shikimate <=> ADP + Shikimate 3-phosphate (R02412, EC 2.7.1.71). Catalysed by shikimate kinase: Psed_3536.
Step 6: Shikimate 3-phosphate => 5-O-(1-Carboxyvinyl)-3-phosphoshikimate. Phosphoenolpyruvate + Shikimate 3-phosphate <=> Orthophosphate + 5-O-(1-Carboxyvinyl)-3-phosphoshikimate (R03460, EC 2.5.1.19). Catalysed by 3-phosphoshikimate 1-carboxyvinyltransferase: Psed_5161.
Step 7: 5-O-(1-Carboxyvinyl)-3-phosphoshikimate => Chorismate. 5-O-(1-Carboxyvinyl)-3-phosphoshikimate <=> Chorismate + Orthophosphate (R01714, EC 4.2.3.5). Catalysed by chorismate synthase: Psed_3537.

Tryptophan biosynthesis, chorismate => tryptophan (module M00023, partly present)
Step 1: Chorismate => Anthranilate. Chorismate + Ammonia <=> Anthranilate + Pyruvate + H2O (R00985, EC 4.1.3.27). Catalysed by anthranilate synthase component I: Psed_2862. Alternatively: Chorismate + L-Glutamine <=> Anthranilate + Pyruvate + L-Glutamate (R00986, EC 4.1.3.27). Catalysed by anthranilate synthase component I: Psed_2862.
Step 2: Anthranilate => N-(5-Phospho-D-ribosyl)anthranilate. N-(5-Phospho-D-ribosyl)anthranilate + Diphosphate <=> Anthranilate + 5-Phospho-alpha-D-ribose 1-diphosphate (R01073, EC 2.4.2.18). Catalysed by anthranilate phosphoribosyltransferase: Psed_2759.
Step 3: N-(5-Phospho-D-ribosyl)anthranilate <=> 1-(2-Carboxyphenylamino)-1-deoxy-D-ribulose 5-phosphate (R03509, EC 5.3.1.24). Catalysed by phosphoribosyl isomerase A: Psed_2854.
Step 4: 1-(2-Carboxyphenylamino)-1-deoxy-D-ribulose 5-phosphate => Indoleglycerol phosphate. 1-(2-Carboxyphenylamino)-1-deoxy-D-ribulose 5-phosphate <=> Indoleglycerol phosphate + CO2 + H2O (R03508, EC 4.1.1.48). Catalysed by indole-3-glycerol phosphate synthase: Psed_2864.
Step 5: Indoleglycerol phosphate => L-Tryptophan. L-Serine + Indoleglycerol phosphate <=> L-Tryptophan + D-Glyceraldehyde 3-phosphate + H2O (R02722, EC 4.2.1.20). Catalysed by tryptophan synthase alpha chain: Psed_2866; tryptophan synthase beta chain: Psed_2865.

Phenylalanine biosynthesis, chorismate => phenylpyruvate => phenylalanine (module M00024, partly present)
Step 1: Chorismate <=> Prephenate (R01715, EC 5.4.99.5). Catalysed by chorismate mutase: Psed_0830, Psed_5336; chorismate mutase: Psed_3806.
Step 2: Prephenate => Phenylpyruvate. Prephenate <=> Phenylpyruvate + H2O + CO2 (R01373, EC 4.2.1.51). Catalysed by prephenate dehydratase: Psed_0166.
Step 3: Phenylpyruvate => L-Phenylalanine. L-Phenylalanine + 2-Oxoglutarate <=> Phenylpyruvate + L-Glutamate (R00694, EC 2.6.1.1, 2.6.1.9). Catalysed by aspartate aminotransferase: Psed_5465, Psed_6012; histidinol-phosphate aminotransferase: Psed_0234, Psed_2849, Psed_2930.

Tyrosine biosynthesis, chorismate => HPP => tyrosine (module M00025, partly present)
Step 1: Chorismate => Prephenate. Reaction R01715 (Psed_0830, Psed_5336, Psed_3806), as in step 1 of module M00024.
Step 2: Prephenate => 3-(4-Hydroxyphenyl)pyruvate. Prephenate + NAD+ <=> 3-(4-Hydroxyphenyl)pyruvate + CO2 + NADH + H+ (R01728, EC 1.3.1.12). Catalysed by prephenate dehydrogenase: Psed_0331.
Step 3: 3-(4-Hydroxyphenyl)pyruvate => L-Tyrosine. L-Tyrosine + 2-Oxoglutarate <=> 3-(4-Hydroxyphenyl)pyruvate + L-Glutamate (R00734, EC 2.6.1.1, 2.6.1.9). Catalysed by aspartate aminotransferase: Psed_5465, Psed_6012; histidinol-phosphate aminotransferase: Psed_0234, Psed_2849, Psed_2930.

Isoleucine biosynthesis, pyruvate => 2-oxobutanoate (module M00535, partly present)
Step 1: Pyruvate => (R)-2-Methylmalate. Reaction R07399. No gene is listed for this step.
Step 2: (R)-2-Methylmalate => 2-Methylmaleate. (R)-2-Methylmalate <=> 2-Methylmaleate + H2O (R03896, EC 4.2.1.35). Catalysed by 3-isopropylmalate/(R)-2-methylmalate dehydratase large subunit: Psed_1832; 3-isopropylmalate/(R)-2-methylmalate dehydratase small subunit: Psed_1833.
Step 3: 2-Methylmaleate => D-erythro-3-Methylmalate. 2-Methylmaleate + H2O <=> D-erythro-3-Methylmalate (R03898, EC 4.2.1.35). Catalysed by 3-isopropylmalate/(R)-2-methylmalate dehydratase large subunit: Psed_1832; 3-isopropylmalate/(R)-2-methylmalate dehydratase small subunit: Psed_1833.
Step 4: D-erythro-3-Methylmalate => 2-Oxobutanoate. 2-Oxobutanoate + CO2 + NADH + H+ <=> D-erythro-3-Methylmalate + NAD+ (R00994, EC 1.1.1.85). Catalysed by 3-isopropylmalate dehydrogenase: Psed_0688, Psed_1826, Psed_4150.

Formaldehyde assimilation, ribulose monophosphate pathway (module M00345, partly present)
Step 1: D-Ribulose 5-phosphate + Formaldehyde <=> D-arabino-Hex-3-ulose 6-phosphate. Reaction R05338. No gene is listed for this step.
Step 2: D-arabino-Hex-3-ulose 6-phosphate <=> D-Fructose 6-phosphate. Reaction R05339. No gene is listed for this step.
Step 3: D-Fructose 6-phosphate <=> D-Fructose 1,6-bisphosphate. ATP + D-Fructose 6-phosphate <=> ADP + D-Fructose 1,6-bisphosphate (R00756, EC 2.7.1.11). Catalysed by 6-phosphofructokinase 1: Psed_1584; ATP-dependent phosphofructokinase / diphosphate-dependent phosphofructokinase: Psed_1644.
Step 4: D-Fructose 1,6-bisphosphate <=> D-Glyceraldehyde 3-phosphate. D-Fructose 1,6-bisphosphate <=> Glycerone phosphate + D-Glyceraldehyde 3-phosphate (R01068, EC 4.1.2.13). Catalysed by fructose-bisphosphate aldolase, class I: Psed_6239, Psed_6242, Psed_6248; fructose-bisphosphate aldolase, class II: Psed_6523; fructose-bisphosphate aldolase, class I: Psed_4872.

Further reactions
- L-Threonine => 2-Oxobutanoate. L-Threonine <=> 2-Oxobutanoate + Ammonia (R00996, EC 4.3.1.19). Catalysed by threonine dehydratase: Psed_0941, Psed_5217, Psed_6229.
- L-Methionine => S-Adenosyl-L-methionine. Orthophosphate + Diphosphate + S-Adenosyl-L-methionine <=> ATP + L-Methionine + H2O (R00177, EC 2.5.1.6). Catalysed by S-adenosylmethionine synthetase: Psed_2101, Psed_3439, Psed_6879.
- L-Arginine => L-Ornithine + Urea. L-Arginine + H2O <=> L-Ornithine + Urea (R00551, EC 3.5.3.1). Catalysed by arginase: Psed_4337.
- O-Phospho-L-homoserine => L-Threonine. O-Phospho-L-homoserine + H2O <=> L-Threonine + Orthophosphate (R01466, EC 4.2.3.1). Catalysed by threonine synthase: Psed_1665, Psed_2011.
- L-Arogenate => L-Phenylalanine. L-Arogenate <=> L-Phenylalanine + H2O + CO2 (R00691, EC 4.2.1.51). Catalysed by prephenate dehydratase: Psed_0166.
- O-Acetyl-L-serine + Hydrogen sulfide => L-Cysteine. O-Acetyl-L-serine + Hydrogen sulfide <=> L-Cysteine + Acetate (R00897, EC 2.5.1.47). Catalysed by cysteine synthase: Psed_4039.
- D-Ribose 5-phosphate => 5-Phospho-alpha-D-ribose 1-diphosphate. ATP + D-Ribose 5-phosphate <=> AMP + 5-Phospho-alpha-D-ribose 1-diphosphate (R01049, EC 2.7.6.1). Catalysed by ribose-phosphate pyrophosphokinase: Psed_0875, Psed_2166.
- L-Aspartate 4-semialdehyde => L-2,4-Diaminobutanoate. L-Glutamate + L-Aspartate 4-semialdehyde <=> 2-Oxoglutarate + L-2,4-Diaminobutanoate (R06977, EC 2.6.1.76). Catalysed by diaminobutyrate-2-oxoglutarate transaminase: Psed_5825.
- Pyruvate => Oxaloacetate. ATP + Pyruvate + HCO3- <=> ADP + Orthophosphate + Oxaloacetate (R00344, EC 6.4.1.1). Catalysed by pyruvate carboxylase: Psed_4769.
- 3-Methyl-2-oxobutanoic acid => alpha-Isopropylmalate. alpha-Isopropylmalate + CoA <=> Acetyl-CoA + 3-Methyl-2-oxobutanoic acid + H2O (R01213, EC 2.3.3.13). Catalysed by 2-isopropylmalate synthase: Psed_0359.
- alpha-Isopropylmalate => (2R,3S)-3-Isopropylmalate. (2R,3S)-3-Isopropylmalate <=> alpha-Isopropylmalate (R10170, EC 4.2.1.33). Catalysed by 3-isopropylmalate/(R)-2-methylmalate dehydratase large subunit: Psed_1832; 3-isopropylmalate/(R)-2-methylmalate dehydratase small subunit: Psed_1833.
- (2R,3S)-3-Isopropylmalate => 4-Methyl-2-oxopentanoate. (2R,3S)-3-Isopropylmalate + NAD+ <=> 4-Methyl-2-oxopentanoate + CO2 + NADH + H+ (R10052, EC 1.1.1.85). Catalysed by 3-isopropylmalate dehydrogenase: Psed_0688, Psed_1826, Psed_4150.
- L-Aspartate <=> Oxaloacetate. L-Aspartate + 2-Oxoglutarate <=> Oxaloacetate + L-Glutamate (R00355, EC 2.6.1.1). Catalysed by aspartate aminotransferase: Psed_5465, Psed_6012.
- L-Aspartate => L-Asparagine. ATP + L-Aspartate + L-Glutamine + H2O <=> AMP + Diphosphate + L-Asparagine + L-Glutamate (R00578, EC 6.3.5.4). Catalysed by asparagine synthase (glutamine-hydrolysing): Psed_1849, Psed_1902, Psed_4547.
- L-Glutamate => L-Glutamine. ATP + L-Glutamate + Ammonia <=> ADP + Orthophosphate + L-Glutamine (R00253, EC 6.3.1.2). Catalysed by glutamine synthetase: Psed_2546, Psed_3968, Psed_4574, Psed_4917.
- L-Glutamine => L-Glutamate. 2 L-Glutamate + NADP+ <=> L-Glutamine + 2-Oxoglutarate + NADPH + H+ (R00114, EC 1.4.1.13). Catalysed by glutamate synthase (NADPH) large chain: Psed_1955; glutamate synthase (NADPH) small chain: Psed_1954.
- L-Threonine <=> Glycine. L-Threonine <=> Glycine + Acetaldehyde (R00751, EC 4.1.2.48). Catalysed by threonine aldolase: Psed_0425.
- Glycine <=> L-Serine. 5,10-Methylenetetrahydrofolate + Glycine + H2O <=> Tetrahydrofolate + L-Serine (R00945, EC 2.1.2.1). Catalysed by glycine hydroxymethyltransferase: Psed_1674, Psed_2550.
- L-Serine => Pyruvate. L-Serine <=> Pyruvate + Ammonia (R00220, EC 4.3.1.17, 4.3.1.19). Catalysed by L-serine dehydratase: Psed_2549; threonine dehydratase: Psed_0941, Psed_5217, Psed_6229.
- (S)-1-Pyrroline-5-carboxylate => L-Proline. L-Proline + NAD+ <=> (S)-1-Pyrroline-5-carboxylate + NADH + H+ (R01248, EC 1.5.1.2). Catalysed by pyrroline-5-carboxylate reductase: Psed_5632.
- O-Phospho-L-serine => L-Cysteine. O-Phospho-L-serine + Hydrogen sulfide <=> L-Cysteine + Orthophosphate (R07274, EC 2.5.1.47). Catalysed by cysteine synthase: Psed_4039.
- L-Histidinol => L-Histidine. L-Histidinol + 2 NAD+ + H2O <=> L-Histidine + 2 NADH + 2 H+ (R01158, EC 1.1.1.23). Catalysed by histidinol dehydrogenase: Psed_2848.
- L-Leucine <=> 4-Methyl-2-oxopentanoate. L-Leucine + 2-Oxoglutarate <=> 4-Methyl-2-oxopentanoate + L-Glutamate (R01090, EC 2.6.1.42). Catalysed by branched-chain amino acid aminotransferase: Psed_4561.

Modules complete in this genome
- Valine/isoleucine biosynthesis, pyruvate => valine / 2-oxobutanoate => isoleucine (M00019)
- Serine biosynthesis, glycerate-3P => serine (M00020)
- Histidine biosynthesis, PRPP => histidine (M00026)
- Ornithine biosynthesis, glutamate => ornithine (M00028)
- Ectoine biosynthesis, aspartate => ectoine (M00033)
- Cysteine biosynthesis, homocysteine + serine => cysteine (M00338)
- Citrate cycle, first carbon oxidation, oxaloacetate => 2-oxoglutarate (M00010)
- Glycolysis, core module involving three-carbon compounds (M00002)
- PRPP biosynthesis, ribose-5P => PRPP (M00005)
- Pentose phosphate pathway, non-oxidative phase, fructose-6P => ribose-5P (M00007)
- Proline biosynthesis, glutamate => proline (M00015)
- Lysine biosynthesis, succinyl-DAP pathway, aspartate => lysine (M00016)
- Methionine biosynthesis, aspartate => homoserine => methionine (M00017)
- Threonine biosynthesis, aspartate => homoserine => threonine (M00018)
- Isoleucine biosynthesis, threonine => 2-oxobutanoate => isoleucine (M00570)
- Leucine biosynthesis, 2-oxoisovalerate => 2-oxoisocaproate (M00432)
- Arginine biosynthesis, ornithine => arginine (M00844)
